EMBL GEMs Porphyromonas endodontalis ATCC 35406: Pentose phosphate pathway
Organism: Porphyromonas endodontalis ATCC 35406
8 reactions and 6 genes.
The model file names no subsystems; reactions are grouped by the subsystem or pathway that their identifiers have in BiGG, VMH, KEGG or MetaCyc, so a group may be only a fragment of its pathway.

- D-Glucose 6-phosphate + NADP+ <=> 6-phospho-D-glucono-1,5-lactone + H+ + NADPH in the cytosol. Glucose 6-phosphate dehydrogenase (EC 1.1.1.49), no gene assigned.
- 6-phospho-D-glucono-1,5-lactone + H2O => 6-Phospho-D-gluconate + H+ in the cytosol. 6-phosphogluconolactonase (EC 3.1.1.31), encoded by LA319_RS05620 [WP_040581424_1].
- D-Glucose 6-phosphate <=> Beta D glucose 6 phosphate in the cytosol. Glucose 6 phosphate isomerase (EC 5.3.1.9), encoded by LA319_RS07355 [WP_004334694_1].
- Alpha-D-Ribose 5-phosphate <=> D-Ribulose 5-phosphate in the cytosol. Ribose-5-phosphate isomerase (EC 5.3.1.6), encoded by rpiB [WP_004334311_1].
- D-Ribulose 5-phosphate <=> D-Xylulose 5-phosphate in the cytosol. Ribulose 5-phosphate 3-epimerase (EC 5.1.3.1), encoded by rpe [WP_004332244_1].
- Alpha-D-Ribose 5-phosphate + D-Xylulose 5-phosphate <=> Glyceraldehyde 3-phosphate + Sedoheptulose 7-phosphate in the cytosol. Transketolase (EC 2.2.1.1), encoded by LA319_RS04610 [WP_040579927_1].
- Glyceraldehyde 3-phosphate + Sedoheptulose 7-phosphate <=> D-Erythrose 4-phosphate + D-Fructose 6-phosphate in the cytosol. Transaldolase (EC 2.2.1.2), encoded by fsa [WP_004335239_1].
- D-Erythrose 4-phosphate + D-Xylulose 5-phosphate <=> D-Fructose 6-phosphate + Glyceraldehyde 3-phosphate in the cytosol. Transketolase (EC 2.2.1.1), encoded by LA319_RS04610 [WP_040579927_1].

Genes: LA319_RS07355, LA319_RS05620, rpe, rpiB, fsa, LA319_RS04610